iGC535_HCO3High (cristalzucsd/Nitrosomonaseuropaea): Nucleotide Salvage Pathway
Organism: an organism or community that the file does not name
65 reactions and 25 genes.
The model file names no subsystems; reactions are grouped by the subsystem or pathway that their identifiers have in BiGG, VMH, KEGG or MetaCyc, so a group may be only a fragment of its pathway.

1. Adenylate kinase (ADK1), EC 2.7.4.3
   AMP + ATP <-> 2 ADP  (cytosol)
   Genes: ALW85_RS10065

2. Adenine phosphoribosyltransferase (ADPT), EC 2.4.2.7, 2.4.2.8
   Adenine + 5-Phospho-alpha-D-ribose 1-diphosphate -> AMP + Diphosphate  (cytosol)
   Genes: ALW85_RS00940

3. Cytidylate kinase (CMP) (CYTK1), EC 2.7.4.14, 2.7.4.25
   ATP + CMP <-> ADP + CDP  (cytosol)
   Genes: ALW85_RS10210

4. Nucleoside-diphosphate kinase (ATP:CDP) (NDPK3), EC 2.7.4.6
   ATP + CDP <-> ADP + CTP  (cytosol)
   Genes: ALW85_RS00760

5. Ribonucleoside triphosphate reductase  CTP (RNTR3), EC 1.17.4.2
   CTP + Reduced thioredoxin -> DCTP + H2O + Oxidized thioredoxin  (cytosol)
   Genes: ALW85_RS05390

6. Nucleoside-diphosphate kinase (ATP:dCDP) (NDPK7), EC 2.7.4.6
   ATP + DCDP <-> ADP + DCTP  (cytosol)
   Genes: ALW85_RS00760

7. Nucleoside-triphosphatase (CTP) (NTP5), EC 3.6.1.15, 3.6.1.5
   CTP + H2O -> CDP + H+ + Phosphate  (cytosol)
   Genes: ALW85_RS00440

8. Pyruvate kinase(4) (PYK4), EC 2.7.1.40
   CDP + H+ + Phosphoenolpyruvate -> CTP + Pyruvate  (cytosol)
   Genes: ALW85_RS01715

9. Ribonucleoside-diphosphate reductase (CDP) (RNDR3), EC 1.17.4.1
   CDP + Reduced thioredoxin -> DCDP + H2O + Oxidized thioredoxin  (cytosol)
   Genes: ALW85_RS12620 and ALW85_RS12625

10. Cytidylate kinase (dCMP) (CYTK2), EC 2.7.4.13, 2.7.4.14, 2.7.4.25
   ATP + DCMP <-> ADP + DCDP  (cytosol)
   Genes: ALW85_RS07450

11. Ribonucleoside-diphosphate reductase (CDP) (glutaredoxin) (RNDR3b)
   CDP + Glutaredoxin (reduced) -> DCDP + Glutaredoxin (oxidized) + H2O  (cytosol)
   Genes: (ALW85_RS11555 and ALW85_RS12625) or (ALW85_RS09950 and ALW85_RS12625)

12. Deoxyguanylate kinase (dGMP:ATP) (DGK1), EC 2.7.4.12, 2.7.4.13, 2.7.4.8
   ATP + DGMP <-> ADP + DGDP  (cytosol)
   Genes: ALW85_RS11780

13. Nucleoside-diphosphate kinase (ATP:dGDP) (NDPK5), EC 2.7.4.6
   ATP + DGDP <-> ADP + DGTP  (cytosol)
   Genes: ALW85_RS00760

14. Guanylate kinase (GMP:ATP) (GK1), EC 2.7.4.8
   ATP + GMP <-> ADP + GDP  (cytosol)
   Genes: ALW85_RS11780

15. Nucleoside-diphosphate kinase (ATP:GDP) (NDPK1), EC 2.7.4.6
   ATP + GDP <-> ADP + GTP  (cytosol)
   Genes: ALW85_RS00760

16. Nucleoside-diphosphate kinase (ATP:UDP) (NDPK2), EC 2.7.4.6
   ATP + UDP <-> ADP + UTP  (cytosol)
   Genes: ALW85_RS00760

17. Nucleoside triphosphate pyrophosphorylase (utp) (NTPP8), EC 3.6.1.8, 3.6.1.9
   H2O + UTP -> H+ + Diphosphate + UMP  (cytosol)
   Genes: ALW85_RS01465

18. UMP kinase (UMPK), EC 2.7.4.14, 2.7.4.22, 2.7.4.4
   ATP + UMP <-> ADP + UDP  (cytosol)
   Genes: ALW85_RS08930

19. 5'-nucleotidase (UMP) (NTD2), EC 3.1.3.5
   H2O + UMP -> Phosphate + Uridine  (cytosol)
   Genes: ALW85_RS04970

20. Nicotinate-nucleotide adenylyltransferase (NNATr), EC 2.7.7.1, 2.7.7.18
   ATP + H+ + Nicotinate D-ribonucleotide -> Deamino-NAD+ + Diphosphate  (cytosol)
   Genes: ALW85_RS01895

21. Ribonucleoside-diphosphate reductase (UDP) (RNDR4), EC 1.17.4.1
   Reduced thioredoxin + UDP -> DUDP + H2O + Oxidized thioredoxin  (cytosol)
   Genes: ALW85_RS12620 and ALW85_RS12625

22. Uridylate kinase (dUMP) (URIDK2r), EC 2.7.4.13, 2.7.4.4, 2.7.4.9
   ATP + DUMP <-> ADP + DUDP  (cytosol)
   Genes: ALW85_RS11385

23. Nucleoside-diphosphate kinase (ATP:dUDP) (NDPK6), EC 2.7.4.6
   ATP + DUDP <-> ADP + DUTP  (cytosol)
   Genes: ALW85_RS00760

24. DUTP diphosphatase (DUTPDP), EC 3.6.1.-, 3.6.1.23, 3.6.1.9
   DUTP + H2O -> DUMP + H+ + Diphosphate  (cytosol)
   Genes: ALW85_RS07650

25. Thymidylate synthase (TMDS), EC 2.1.1.45
   DUMP + 5,10-Methylenetetrahydrofolate -> 7,8-Dihydrofolate + DTMP  (cytosol)
   Genes: ALW85_RS02995

26. DTMP kinase (DTMPK), EC 2.7.4.12, 2.7.4.13, 2.7.4.9
   ATP + DTMP <-> ADP + DTDP  (cytosol)
   Genes: ALW85_RS11385

27. Nucleoside-diphosphate kinase (ATP:dTDP) (NDPK4), EC 2.7.4.6
   ATP + DTDP <-> ADP + DTTP  (cytosol)
   Genes: ALW85_RS00760

28. Nucleoside triphosphate pyrophosphorylase (dttp) (NTPP7), EC 3.6.1.19, 3.6.1.9
   DTTP + H2O -> DTMP + H+ + Diphosphate  (cytosol)
   Genes: ALW85_RS01880

29. 5'-nucleotidase (dTMP) (NTD5), EC 3.1.3.35, 3.1.3.5, 3.1.3.89
   DTMP + H2O -> Phosphate + Thymidine  (cytosol)
   Genes: ALW85_RS04970

30. RE2954 (PYK6)
   DTDP + H+ + Phosphoenolpyruvate -> DTTP + Pyruvate  (cytosol)
   Genes: ALW85_RS01715

31. 5'-nucleotidase (dUMP) (NTD1), EC 3.1.3.5, 3.1.3.89
   DUMP + H2O -> Deoxyuridine + Phosphate  (cytosol)
   Genes: ALW85_RS04970

32. Ribonucleoside triphosphate reductase  ATP (RNTR1), EC 1.17.4.2
   ATP + Reduced thioredoxin -> DATP + H2O + Oxidized thioredoxin  (cytosol)
   Genes: ALW85_RS05390

33. Nucleoside-diphosphate kinase (ATP:dADP) (NDPK8), EC 2.7.4.6
   ATP + DADP <-> ADP + DATP  (cytosol)
   Genes: ALW85_RS00760

34. Nucleoside triphosphate pyrophosphorylase (datp) (NTPP5), EC 3.6.1.19, 3.6.1.9
   DATP + H2O -> DAMP + H+ + Diphosphate  (cytosol)
   Genes: ALW85_RS11770

35. Deoxyadenylate kinase (DADK), EC 2.7.4.11, 2.7.4.13, 2.7.4.3
   ATP + DAMP <-> ADP + DADP  (cytosol)
   Genes: ALW85_RS10065

36. 5'-nucleotidase (dAMP) (NTD6), EC 3.1.3.5, 3.1.3.89
   DAMP + H2O -> Deoxyadenosine + Phosphate  (cytosol)
   Genes: ALW85_RS04970

37. Ribonucleoside triphosphate reductase  GTP (RNTR2), EC 1.17.4.2
   GTP + Reduced thioredoxin -> DGTP + H2O + Oxidized thioredoxin  (cytosol)
   Genes: ALW85_RS05390

38. Adentylate kinase (GTP) (ADK3), EC 2.7.4.10, 2.7.4.4
   AMP + GTP <-> ADP + GDP  (cytosol)
   Genes: ALW85_RS10065

39. Adentylate kinase (ITP) (ADK4)
   AMP + ITP <-> ADP + IDP  (cytosol)
   Genes: ALW85_RS10065

40. ADPribose diphosphatase (ADPRDP), EC 3.6.1.13
   ADPribose + H2O -> AMP + 2 H+ + Alpha-D-Ribose 5-phosphate  (cytosol)
   Genes: ALW85_RS12885

41. Ap4A synthetase (AP4AS), EC 2.7.7
   2 ATP + H+ -> P1,P4-Bis(5'-adenosyl) tetraphosphate + Diphosphate  (cytosol)
   Genes: ALW85_RS12280

42. Ap4A hydrolase (AP4AH), EC 3.6.1.41
   P1,P4-Bis(5'-adenosyl) tetraphosphate + H2O -> 2 ADP + 2 H+  (cytosol)
   Genes: ALW85_RS03220

43. Ap5A hydrolase (AP5AH), EC 3.6.1.61
   P1,P5-Bis(5'-adenosyl) pentaphosphate + H2O -> ADP + ATP + 2 H+  (cytosol)
   Genes: ALW85_RS03220

44. Gp4G hydrolase (GP4GH)
   P1,P4-Bis(5'-guanosyl) tetraphosphate + H2O -> 2 GDP + 2 H+  (cytosol)
   Genes: ALW85_RS03220

45. 5'-nucleotidase (dCMP) (NTD3), EC 3.1.3.5, 3.1.3.89
   DCMP + H2O -> Deoxycytidine + Phosphate  (cytosol)
   Genes: ALW85_RS04970

46. 5'-nucleotidase (CMP) (NTD4), EC 3.1.3.5, 3.1.3.91
   CMP + H2O -> Cytidine + Phosphate  (cytosol)
   Genes: ALW85_RS04970

47. 5'-nucleotidase (AMP) (NTD7), EC 3.1.3.5
   AMP + H2O -> Adenosine + Phosphate  (cytosol)
   Genes: ALW85_RS04970

48. Adenosine kinase (ADNK1), EC 2.7.1.20, 2.7.1.74
   Adenosine + ATP -> ADP + AMP + H+  (cytosol)
   Genes: ALW85_RS10065

49. 5'-nucleotidase (dGMP) (NTD8), EC 3.1.3.5, 3.1.3.89
   DGMP + H2O -> Deoxyguanosine + Phosphate  (cytosol)
   Genes: ALW85_RS04970

50. 5'-nucleotidase (GMP) (NTD9), EC 3.1.3.5
   GMP + H2O -> Guanosine + Phosphate  (cytosol)
   Genes: ALW85_RS04970

51. Nucleoside-triphosphatase (ITP) (NTP10), EC 3.6.1, 3.6.1.5
   H2O + ITP -> H+ + IDP + Phosphate  (cytosol)
   Genes: ALW85_RS00440

52. Nucleoside-triphosphatase (GTP) (NTP3), EC 3.6.1.15, 3.6.1.5, 3.6.5.1
   GTP + H2O -> GDP + H+ + Phosphate  (cytosol)
   Genes: ALW85_RS00440

53. Nucleoside triphosphate pyrophosphorylase (ditp) (NTPP10), EC 3.6.1.-, 3.6.1.66
   DITP(4-) + H2O -> DIMP C10H12N4O7P + H+ + Diphosphate  (cytosol)
   Genes: ALW85_RS01465

54. 5'-nucleotidase (dIMP) (NTD12)
   DIMP C10H12N4O7P + H2O -> Deoxyinosine + Phosphate  (cytosol)
   Genes: ALW85_RS04970

55. Nucleoside triphosphate pyrophosphorylase (xtp) (NTPP11), EC 3.6.1.-, 3.6.1.66
   H2O + XTP -> H+ + Diphosphate + Xanthosine 5'-phosphate  (cytosol)
   Genes: ALW85_RS01465

56. 5'-nucleotidase (XMP) (NTD10), EC 3.1.3.5
   H2O + Xanthosine 5'-phosphate -> Phosphate + Xanthosine  (cytosol)
   Genes: ALW85_RS04970

57. Nucleoside triphosphate pyrophosphorylase (itp) (NTPP9), EC 3.6.1.-, 3.6.1.8, 3.6.1.9
   H2O + ITP -> H+ + IMP + Diphosphate  (cytosol)
   Genes: ALW85_RS01465

58. 5'-nucleotidase (IMP) (NTD11), EC 3.1.3.5, 3.1.3.99
   H2O + IMP -> Inosine + Phosphate  (cytosol)
   Genes: ALW85_RS04970

59. Pyruvate kinase(2) (PYK2), EC 2.7.1.40
   H+ + Phosphoenolpyruvate + UDP -> Pyruvate + UTP  (cytosol)
   Genes: ALW85_RS01715

60. Pyruvate kinase(3) (PYK3), EC 2.7.1.40
   GDP + H+ + Phosphoenolpyruvate -> GTP + Pyruvate  (cytosol)
   Genes: ALW85_RS01715

61. Ribonucleoside-diphosphate reductase (ADP) (RNDR1), EC 1.17.4.1
   ADP + Reduced thioredoxin -> DADP + H2O + Oxidized thioredoxin  (cytosol)
   Genes: ALW85_RS12620 and ALW85_RS12625

62. Ribonucleoside-diphosphate reductase (ADP) (glutaredoxin) (RNDR1b)
   ADP + Glutaredoxin (reduced) -> DADP + Glutaredoxin (oxidized) + H2O  (cytosol)
   Genes: (ALW85_RS11555 and ALW85_RS12625) or (ALW85_RS09950 and ALW85_RS12625)

63. Ribonucleoside-diphosphate reductase (GDP) (RNDR2), EC 1.17.4.1
   GDP + Reduced thioredoxin -> DGDP + H2O + Oxidized thioredoxin  (cytosol)
   Genes: ALW85_RS12620 and ALW85_RS12625

64. Ribonucleoside-diphosphate reductase (GDP) (glutaredoxin) (RNDR2b)
   GDP + Glutaredoxin (reduced) -> DGDP + Glutaredoxin (oxidized) + H2O  (cytosol)
   Genes: (ALW85_RS11555 and ALW85_RS12625) or (ALW85_RS09950 and ALW85_RS12625)

65. Ribonucleoside-diphosphate reductase (UDP) (glutaredoxin) (RNDR4b)
   Glutaredoxin (reduced) + UDP -> DUDP + Glutaredoxin (oxidized) + H2O  (cytosol)
   Genes: (ALW85_RS11555 and ALW85_RS12625) or (ALW85_RS09950 and ALW85_RS12625)